2026093.4 (emmamglass/Gardnerella_Pangenome): D-Alanine metabolism
Organism: Bifidobacteriaceae bacterium NR016
3 reactions and 5 genes.
The model file names no subsystems; reactions are grouped by the subsystem or pathway that their identifiers have in BiGG, VMH, KEGG or MetaCyc, so a group may be only a fragment of its pathway.
The model names genes by KEGG entries, such as coa:DR71_1499. These are probably homologs, not this organism's own genes.

reaction | equation | compartment | EC | gene rule | PMID
ALAR | L-Alanine <=> D-Alanine | cytosol | 5.1.1.1 | coa:DR71_1499 or rrs:RoseRS_2559 or gva:HMPREF0424_1052 | -
ALAALAr | ATP + 2 D-Alanine => Ala-Ala + ADP + Phosphate + H+ | cytosol | 6.3.2.4 | gva:HMPREF0424_1233 | -
D-Alanine:poly(ribitol phosphate) ligase (AMP-forming) | (Ribitol phosphate)n + ATP + D-Alanine <=> O-D-Alanyl-poly(ribitol phosphate) + PPi + AMP + H+ | cytosol | 6.1.1.13 | sauo:BV401_32975 | -

Genes: coa:DR71_1499, rrs:RoseRS_2559, gva:HMPREF0424_1052, gva:HMPREF0424_1233, sauo:BV401_32975